One subsystem of AGORA2 Escherichia coli DEC15E, a genome-scale metabolic model of Escherichia coli DEC15E, version 2.01: 22 reactions and 37 genes.

1. Aminoacetone:Oxygen Oxidoreductase (Deaminating) (Flavin-Containing), EC 1.4.3.21, 1.4.3.4, 1.4.3.6
   ammonioacetone + H2O + O2 -> Hydrogen peroxide + methylglyoxal + Ammonium  (cytosol)
   Genes: BD72_RS15910

2. aspartate kinase, irreversible
   L-aspartate + ATP -> 4-Phospho-L-aspartate + ADP  (cytosol)
   Genes: 868210.3.102.peg or 868210.3.4778.peg or 868210.3.4869.peg

3. aspartate-semialdehyde dehydrogenase, EC 1.2.1.11
   L-Aspartate 4-semialdehyde + NADP+ + phosphate <-> 4-Phospho-L-aspartate + H+ + NADPH  (cytosol)
   Genes: 868210.3.2945_2.peg or 868210.3.4099_2.peg

4. choline dehydrogenase, EC 1.1.1.-, 1.1.1.1
   Choline + NAD+ -> betaine aldehyde + H+ + NADH  (cytosol)
   Genes: BD72_RS21955 or (WP_001443420.1 or BD72_RS00525 or BD72_RS04510 or BD72_RS21860 or BD72_RS16480 or BD72_RS15435 or WP_000737352.1)

5. betaine-aldehyde dehydrogenase, EC 1.2.1.8
   betaine aldehyde + H2O + NAD+ -> glycine betaine + 2 H+ + NADH  (cytosol)
   Genes: BD72_RS21950

6. betaine-aldehyde dehydrogenase, EC 1.2.1.8
   betaine aldehyde + H2O + NADP+ -> glycine betaine + 2 H+ + NADPH  (cytosol)
   Genes: BD72_RS21950

7. homoserine dehydrogenase (NADH), EC 1.1.1.3
   L-homoserine + NAD+ <-> L-Aspartate 4-semialdehyde + H+ + NADH  (cytosol)
   Genes: 868210.3.102_1.peg or 868210.3.4778_1.peg

8. homoserine dehydrogenase (NADPH), EC 1.1.1.3
   L-homoserine + NADP+ <-> L-Aspartate 4-semialdehyde + H+ + NADPH  (cytosol)
   Genes: 868210.3.102.peg or 868210.3.4778.peg

9. homoserine kinase, EC 2.7.1.39
   ATP + L-homoserine -> ADP + H+ + O-phosphonato-L-homoserine(2-)  (cytosol)
   Genes: 868210.3.103_6.peg

10. Threonine Synthase, EC 4.2.3.1
   H2O + O-phosphonato-L-homoserine(2-) -> phosphate + L-threonine  (cytosol)
   Genes: 868210.3.104.peg

11. Threonine aldolase
   L-threonine -> Acetaldehyde + Glycine  (cytosol)
   Genes: 868210.3.990.peg

12. glycine-cleavage complex, EC 1.4.4.2
   Glycine + H+ + Lipoylprotein -> S-Aminomethyldihydrolipoylprotein + CO2  (cytosol)
   Genes: BD72_RS08020

13. glycine cleavage complex, EC 2.1.2.10
   S-Aminomethyldihydrolipoylprotein + 5,6,7,8-Tetrahydrofolate -> Dihydrolipolprotein + 5,10-Methylenetetrahydrofolate + Ammonium  (cytosol)
   Genes: (BD72_RS08010 and BD72_RS08015) or (WP_001028614.1 or BD72_RS09925)

14. glycine-cleavage complex, EC 1.8.1.4
   Dihydrolipolprotein + NAD+ -> H+ + Lipoylprotein + NADH  (cytosol)
   Genes: BD72_RS22715 or (BD72_RS08015 and BD72_RS08020) or unknown genes and BD72_RS08015)

15. Glycine Hydroxymethyltransferase, Reversible, EC 2.1.2.1
   L-serine + 5,6,7,8-Tetrahydrofolate <-> Glycine + H2O + 5,10-Methylenetetrahydrofolate  (cytosol)
   Genes: 868210.3.3162.peg

16. glycine C-acetyltransferase, EC 2.3.1.29
   Acetyl-CoA + Glycine <-> L-2-amino-3-oxobutanoic acid + CoA  (cytosol)
   Genes: 868210.3.3650_5.peg or 868210.3.4315_4.peg

17. L-threonine dehydrogenase, EC 1.1.1.103
   NAD+ + L-threonine -> L-2-amino-3-oxobutanoic acid + H+ + NADH  (cytosol)
   Genes: 868210.3.4314.peg

18. L-Threonine Deaminase, EC 4.3.1.19
   L-threonine -> 2-Oxobutanoate + Ammonium  (cytosol)
   Genes: 868210.3.3794_2.peg or 868210.3.4560_3.peg

19. O-carbamoyl-L-serine ammonia-lyase (decarboxylating; pyruvate-forming)
   H2O + H+ + O-Carbamoyl-L-serine <-> CO2 + 2 Ammonium + Pyruvate  (cytosol)
   Genes: WP_000626410.1

20. Phosphoserine Transaminase, EC 2.6.1.52
   3-phosphonatooxypyruvate(3-) + L-glutamate -> 2-Oxoglutarate + O-Phospho-L-serine  (cytosol)
   Genes: 868210.3.1032_2.peg

21. Phosphoserine Phosphatase (L-Serine), EC 3.1.3.3
   H2O + O-Phospho-L-serine -> phosphate + L-serine  (cytosol)
   Genes: 868210.3.85_4.peg

22. d_Serine deaminase, EC 4.3.1.18
   D-serine -> Ammonium + Pyruvate  (cytosol)
   Genes: BD72_RS10525 or WP_000426427.1

Subsystem: Glycine, serine, alanine, and threonine metabolism